Glyoxylate and dicarboxylate metabolism in Lacticaseibacillus rhamnosus
Subsystem of Lactobacillus_rhamnosus (ChildrenGutMicrobialGEMs), a genome-scale metabolic model of Lacticaseibacillus rhamnosus. It holds 9 reactions.

1. Glycerate NAD oxidoreductase (rxn01280), EC 1.1.1.60
   NAD + Glycerate <=> H+ + NADH + Tartronate semialdehyde  (cyrosol)

2. Glycerate NADP oxidoreductase (rxn01281), EC 1.1.1.60
   NADP + Glycerate <=> H+ + NADPH + Tartronate semialdehyde  (cyrosol)

3. 4-Hydroxy-2-oxoglutarate glyoxylate-lyase (rxn00328), EC 4.1.1.3
   4-Hydroxy-2-oxoglutarate <=> Pyruvate + Glyoxalate  (cyrosol)

4. Glycolate:NAD+ oxidoreductase (rxn00512), EC 1.1.1.26
   NAD + Glycolate <=> H+ + NADH + Glyoxalate  (cyrosol)

5. Glycolate:NADP+ oxidoreductase (rxn00324), EC 1.1.1.26
   NADP + Glycolate <=> H+ + NADPH + Glyoxalate  (cyrosol)

6. Glyoxylate carboxy-lyase (dimerizing) (rxn00010), EC 4.1.1.47
   H+ + 2 Glyoxalate => CO2 + Tartronate semialdehyde  (cyrosol)
   Genes: unknown gene

7. 2-Phosphoglycolate phosphohydrolase (rxn00980), EC 3.1.3.18
   H2O + 2-Phosphoglycolate => H+ + Phosphate + Glycolate  (cyrosol)

8. (S)-2-Hydroxy-acid:oxygen 2-oxidoreductase (rxn00333), EC 1.1.3.15
   O2 + Glycolate => Glyoxalate + H2O2  (cyrosol)

9. glycolaldehyde:NAD+ oxidoreductase (rxn00979), EC 1.2.1.21
   H2O + NAD + Glycolaldehyde => 2 H+ + NADH + Glycolate  (cyrosol)
   Genes: unknown gene